Path2Models BMID000000141031: Methane metabolism
Organism: Bacillus thuringiensis serovar chinensis CT-43
23 reactions and 44 genes.
The model assigns no subsystems; reactions are grouped by the KEGG pathway of their KEGG reaction, so a group may be only a fragment of its pathway. Arrows are two-way because the pipeline did not curate directions.

reaction | equation | compartment | EC | gene rule | PMID
D-fructose-1,6-bisphosphate D-glyceraldehyde-3-phosphate-lyase (glycerone-phosphate-forming) | D-fructofuranose 1,6-bisphosphate(4-) <=> D-glyceraldehyde 3-phosphate + glycerone phosphate | intracellular | 4.1.2.13 | CT43_CH5375 | -
ATP:glycerone phosphotransferase | H(+) + ADP + glycerone phosphate <=> ATP + glycerone | intracellular | 2.7.1.29 | CT43_CH0911 or CT43_CH0913 | -
ATP:D-fructose-6-phosphate 1-phosphotransferase | H(+) + D-fructofuranose 1,6-bisphosphate(4-) + ADP <=> ATP + beta-D-fructofuranose 6-phosphate(2-) | intracellular | 2.7.1.11 | CT43_CH4619 or CT43_CH5021 or CT43_CH5373 | -
D-Fructose-1,6-bisphosphate 1-phosphohydrolase | H2O + D-fructofuranose 1,6-bisphosphate(4-) <=> beta-D-fructofuranose 6-phosphate(2-) + phosphate | intracellular | 3.1.3.11 | CT43_CH5021 or CT43_CH5373 or CT43_CH4619 | -
3-Phosphoserine:2-oxoglutarate aminotransferase | 2-oxoglutarate + O-phospho-L-serine <=> 3-phospho-hydroxypyruvate + L-glutamate | intracellular | 2.6.1.52 | CT43_CH3196 | -
3-Phospho-D-glycerate:NAD+ 2-oxidoreductase | H(+) + NADH(2-) + 3-phospho-hydroxypyruvate <=> 3-phospho-D-glycerate + NAD(+) | intracellular | 1.1.1.95 | CT43_CH3195 | -
2-Phospho-D-glycerate 2,3-phosphomutase | 3-phospho-D-glycerate <=> 2-phospho-D-glycerate | intracellular | 5.4.2.1, 5.4.2.4 | CT43_CH1622 or CT43_CH1985 or CT43_CH2018 or CT43_CH2393 or CT43_CH3413 or CT43_CH3687 or CT43_CH5030 or CT43_CH5164 | -
2-phospho-D-glycerate hydro-lyase (phosphoenolpyruvate-forming) | H2O + phosphoenolpyruvate <=> 2-phospho-D-glycerate | intracellular | 4.2.1.11 | CT43_CH5163 | -
(S)-malate:NAD+ oxidoreductase | H(+) + NADH(2-) + oxaloacetate <=> NAD(+) + (S)-malate | intracellular | 1.1.1.299, 1.1.1.37, 1.1.1.38 | CT43_CH4612 | -
Formate:NAD+ oxidoreductase | formate + NAD(+) <=> NADH(2-) + CO(2) | intracellular | 1.2.1.2 | CT43_CH0512 or CT43_CH3517 | -
pyruvate:ferredoxin 2-oxidoreductase (CoA-acetylating) | H(+) + CO(2) + reduced ferredoxin + acetyl-CoA(4-) <=> CoA + oxidized ferredoxin + pyruvate | intracellular | 1.2.7.-, 1.2.7.1 | CT43_CH0432 or CT43_CH2763 or CT43_CH2764 or CT43_CH2765 or CT43_CH2766 or CT43_CH3975 or CT43_CH3976 or CT43_CH3977 or CT43_CH3978 or CT43_CH4176 | -
ATP:pyruvate,water phosphotransferase | H2O + pyruvate + ATP <=> 2 H(+) + AMP + phosphoenolpyruvate + phosphate | intracellular | 2.7.9.2 | CT43_CH3247 or CT43_CH4618 | -
phosphate:oxaloacetate carboxy-lyase (adding phosphate;phosphoenolpyruvate-forming) | H(+) + oxaloacetate + phosphate <=> CO(2) + H2O + phosphoenolpyruvate | intracellular | 4.1.1.31 | CT43_CH4788 | -
formate:NADP+ oxidoreductase | formate + NADP(+) <=> CO(2) + NADPH | intracellular | 1.2.1.2, 1.2.1.43 | CT43_CH0512 or CT43_CH3517 | -
methanol:NAD+ oxidoreductase | H(+) + NADH(2-) + formaldehyde <=> methanol + NAD(+) | intracellular | 1.1.1.244 | CT43_CH0816 or CT43_CH1091 or CT43_CH3006 or CT43_CH4802 | -
Methanol:oxygen oxidereductase | hydrogen peroxide + formaldehyde <=> methanol + dioxygen | intracellular | 1.1.3.13 | CT43_CH0816 or CT43_CH1091 or CT43_CH3006 or CT43_CH4802 | -
methanol:ferricytochrome-c oxidoreductase | 2 H(+) + 2 ferrocytochrome c + formaldehyde <=> methanol + 2 ferricytochrome c | intracellular | 1.1.2.7 | CT43_CH0816 or CT43_CH1091 or CT43_CH3006 or CT43_CH4802 | -
acetyl-CoA:phosphate acetyltransferase | CoA + acetyl phosphate(2-) <=> acetyl-CoA(4-) + phosphate | intracellular | 2.3.1.8 | CT43_CH5427 | -
Acetate:CoA ligase (AMP-forming) | diphosphate(3-) + AMP + acetyl-CoA(4-) <=> CoA + acetate + ATP | intracellular | 6.2.1.1 | CT43_CH2473 or CT43_CH4667 or CT43_CH4685 | -
ATP:acetate phosphotransferase | acetyl phosphate(2-) + ADP <=> acetate + ATP | intracellular | 2.7.2.1, 2.7.2.15 | CT43_CH4659 | -
5,10-Methylenetetrahydrofolate:glycine hydroxymethyltransferase | (6R)-5,10-methylenetetrahydrofolate + H2O + glycine <=> L-serine + (6S)-5,6,7,8-tetrahydrofolate | intracellular | 2.1.2.1 | CT43_CH5356 or CT43_CH4241 | -
5,10-methylenetetrahydromethanopterin:glycine hydroxymethyltransferase | H2O + glycine + 5,10-methylenetetrahydromethanopterin(3-) <=> L-serine + 5,6,7,8-tetrahydromethanopterin(3-) | intracellular | 2.1.2.-, 2.1.2.1 | CT43_CH5356 | -
L-Serine:glyoxylate aminotransferase | L-serine + glyoxylate <=> glycine + 3-hydroxypyruvate | intracellular | 2.6.1.45 | CT43_CH5356 | -